Path2Models BMID000000142451: genome-scale metabolic model of Streptomyces albus J1074
Generated automatically from KEGG and MetaCyc with the SuBliMinaL Toolbox for the Path2Models project (PMID 24180668). The file also holds 1151 placeholder transport steps without genes, one for each metabolite, which are not listed.

The model has 1089 reactions, 2245 metabolites and 778 genes. Metabolites by compartment: intracellular 1107, extracellular 1105, biomass 33.
The model assigns no subsystems; reactions are grouped by the KEGG pathway of their KEGG reaction, so a group may be only a fragment of its pathway. Arrows are two-way because the pipeline did not curate directions.

Subsystems (reactions, genes):
- Purine metabolism: 92, 78
- Pyrimidine metabolism: 68, 48
- Porphyrin and chlorophyll metabolism: 47, 33
- Glycolysis / Gluconeogenesis: 42, 62
- Arginine and proline metabolism: 40, 42
- Amino sugar and nucleotide sugar metabolism: 38, 42
- Fatty acid biosynthesis: 37, 23
- Pyruvate metabolism: 32, 59
- Carbon fixation pathways in prokaryotes: 32, 84
- Glycine, serine and threonine metabolism: 31, 49
- Methane metabolism: 30, 57
- Alanine, aspartate and glutamate metabolism: 29, 34
- Phenylalanine, tyrosine and tryptophan biosynthesis: 29, 21
- Fatty acid degradation: 28, 29
- Cysteine and methionine metabolism: 28, 24
- Starch and sucrose metabolism: 27, 33
- Citrate cycle (TCA cycle): 25, 43
- Glyoxylate and dicarboxylate metabolism: 25, 48
- Valine, leucine and isoleucine biosynthesis: 24, 20
- Aminoacyl-tRNA biosynthesis: 23, 29
- Pentose phosphate pathway: 22, 25
- Valine, leucine and isoleucine degradation: 22, 46
- Propanoate metabolism: 21, 32
- Fatty acid elongation: 20, 19
- Pantothenate and CoA biosynthesis: 20, 25
- Nicotinate and nicotinamide metabolism: 20, 13
- Carbon fixation in photosynthetic organisms: 19, 24
- Reactions with no subsystem: 19, 54
- Butanoate metabolism: 19, 56
- One carbon pool by folate: 19, 14
- Terpenoid backbone biosynthesis: 18, 20
- Phenylalanine metabolism: 18, 32
- Fructose and mannose metabolism: 17, 15
- Tyrosine metabolism: 17, 16
- Tryptophan metabolism: 16, 31
- Galactose metabolism: 15, 20
- Lysine biosynthesis: 15, 16
- Folate biosynthesis: 15, 14
- Peptidoglycan biosynthesis: 14, 11
- Histidine metabolism: 14, 16
- Inositol phosphate metabolism: 13, 11
- Glutathione metabolism: 13, 14
- Biosynthesis of unsaturated fatty acids: 13, 21
- Glycerophospholipid metabolism: 13, 24
- Biotin metabolism: 13, 14
- Benzoate degradation: 12, 24
- Ubiquinone and other terpenoid-quinone biosynthesis: 12, 10
- Nitrogen metabolism: 11, 17
- Selenocompound metabolism: 11, 11
- Riboflavin metabolism: 11, 6
- Carotenoid biosynthesis: 11, 4
- Cyanoamino acid metabolism: 10, 7
- Thiamine metabolism: 10, 10
- Pentose and glucuronate interconversions: 9, 9
- beta-Alanine metabolism: 9, 14
- Taurine and hypotaurine metabolism: 9, 15
- Lysine degradation: 8, 24
- Sulfur metabolism: 8, 6
- Chlorocyclohexane and chlorobenzene degradation: 8, 3
- Streptomycin biosynthesis: 8, 12
- Vitamin B6 metabolism: 8, 8
- Aminobenzoate degradation: 7, 13
- D-Glutamine and D-glutamate metabolism: 7, 12
- C5-Branched dibasic acid metabolism: 6, 9
- Chloroalkane and chloroalkene degradation: 6, 8
- Lipoic acid metabolism: 6, 3
- Glycerolipid metabolism: 5, 10
- Styrene degradation: 5, 6
- Dioxin degradation: 5, 2
- Sesquiterpenoid and triterpenoid biosynthesis: 5, 2
- Nitrotoluene degradation: 4, 3
- Glycosaminoglycan degradation: 4, 4
- Ascorbate and aldarate metabolism: 3, 4
- Synthesis and degradation of ketone bodies: 3, 7
- Atrazine degradation: 3, 9
- Glucosinolate biosynthesis: 3, 6
- Geraniol degradation: 3, 6
- Isoquinoline alkaloid biosynthesis: 3, 4
- Caprolactam degradation: 3, 13
- Butirosin and neomycin biosynthesis: 3, 5
- Polyketide sugar unit biosynthesis: 3, 3
- Arachidonic acid metabolism: 3, 3
- alpha-Linolenic acid metabolism: 3, 2
- Toluene degradation: 3, 2
- Penicillin and cephalosporin biosynthesis: 2, 3
- Novobiocin biosynthesis: 2, 4
- Tropane, piperidine and pyridine alkaloid biosynthesis: 2, 3
- Fluorobenzoate degradation: 2, 1
- D-Alanine metabolism: 2, 2
- Xylene degradation: 2, 2
- Naphthalene degradation: 2, 4
- Limonene and pinene degradation: 2, 5
- Biosynthesis of siderophore group nonribosomal peptides: 2, 2
- Primary bile acid biosynthesis: 2, 1
- Glycosphingolipid biosynthesis - ganglio series: 2, 2
- Retinol metabolism: 2, 4
- Benzoxazinoid biosynthesis: 1, 1
- Biosynthesis of vancomycin group antibiotics: 1, 1
- Tetracycline biosynthesis: 1, 3
- Aflatoxin biosynthesis: 1, 3
- Biosynthesis of type II polyketide products: 1, 1
- Ether lipid metabolism: 1, 1
- Zeatin biosynthesis: 1, 1
- Lipopolysaccharide biosynthesis: 1, 1
- N-Glycan biosynthesis: 1, 1
- Ethylbenzene degradation: 1, 1
- Steroid hormone biosynthesis: 1, 1
- Phosphonate and phosphinate metabolism: 1, 1
- Phenylpropanoid biosynthesis: 1, 2
- Biosynthesis of ansamycins: 1, 3
- Caffeine metabolism: 1, 1

Biomass reaction BIOMASS_REACTION: glycine + L-tyrosine zwitterion + L-aspartate(1-) + L-lysinium(1+) + L-threonine zwitterion + L-isoleucine zwitterion + L-leucine zwitterion + L-valine zwitterion + L-argininium(1+) + L-asparagine zwitterion + glutamate(1-) + L-glutamine zwitterion + L-proline + L-histidine zwitterion + L-alanine zwitterion + L-serine + L-cysteine zwitterion + L-methionine zwitterion + L-phenylalanine + L-tryptophan zwitterion + AMP + GMP(3-) + CMP + UMP(2-) + dAMP + dGMP(2-) + dCMP(2-) + dTMP + glycogen + ATP => ADP + phosphate + biomass